iJS747 (opencobra/m_model_collection): Alanine and Aspartate Metabolism
Organism: Geobacter sulfurreducens PCA
6 reactions and 6 genes.
The model file names no subsystems; reactions are grouped by the subsystem or pathway that their identifiers have in BiGG, VMH, KEGG or MetaCyc, so a group may be only a fragment of its pathway.

- ala-L ⇌ ala-D in the cytoplasm. alanine racemase (EC 5.1.1.1), encoded by GSU0606.
- atp + 2 ala-D ⇌ alaala + pi + h + adp in the cytoplasm. D-alanine-D-alanine ligase (reversible), encoded by GSU3066.
- akg + ala-L ⇌ pyr + glu-L in the cytoplasm. L-alanine transaminase (EC 2.6.1.2), encoded by GSU0117.
- h2o + asp-L + atp + gln-L → asn-L + ppi + h + glu-L + amp in the cytoplasm. asparagine synthase (glutamine-hydrolysing) (EC 6.3.5.4), encoded by GSU1953.
- asp-L + nad → 2 h + iasp + nadh in the cytoplasm. L-aspartate oxidase (EC 1.4.3.16, 1.4.3.2), encoded by GSU1827.
- asp-L → fum + nh4 in the cytoplasm. L-aspartase (EC 4.3.1.1), encoded by GSU0479.

Genes: GSU3066, GSU0606, GSU0117, GSU1953, GSU1827, GSU0479